bin_10_unicycler (gzampieri/coco_paper): Murein Recycling
Organism: an organism or community that the file does not name
27 reactions and 16 genes.
The model file names no subsystems; reactions are grouped by the subsystem or pathway that their identifiers have in BiGG, VMH, KEGG or MetaCyc, so a group may be only a fragment of its pathway.

reaction | equation | compartment | EC | gene rule | PMID
D-alanine-D-alanine dipeptidase | D-Alanyl-D-alanine + H2O => 2 D-Alanine | cytosol | 3.4.13.22 | bin_10_unicycler__3_150 | -
Murein D,D-endopeptidase (murein4px4px4p) (periplasm) | H2O + Three disacharide linked murein units (tetrapeptide crosslinked tetrapeptide (A2pm->D-ala) & tetrapeptide corsslinked tetrapeptide (A2pm->D-ala)) (middle of chain) => Three disacharide linked murein units (tetrapeptide crosslinked tetrapeptide (A2pm->D-ala), one uncrosslinked tetrapaptide) (middle of chain) | periplasm | - | - | -
Murein lytic transglycosylase (murein4px4p4p) (periplasm) | Three disacharide linked murein units (tetrapeptide crosslinked tetrapeptide (A2pm->D-ala), one uncrosslinked tetrapaptide) (middle of chain) => N-Acetyl-D-glucosamine(anhydrous)N-Acetylmuramyl-tetrapeptide + Two disacharide linked murein units, tetrapeptide corsslinked tetrapeptide (A2pm->D-ala) (middle of chain) | periplasm | - | bin_10_unicycler__2_293 or bin_10_unicycler__4_219 or bin_10_unicycler__8_6 | -
N-Acetyl-D-glucosamine(anhydrous)N-Acetylmuramyl-tetrapeptide amidase (periplasm) | N-Acetyl-D-glucosamine(anhydrous)N-Acetylmuramyl-tetrapeptide + H2O => L-alanine-D-glutamate-meso-2,6-diaminoheptanedioate-D-alanine + N-Acetyl-D-glucosamine(anhydrous)N-Acetylmuramic acid | periplasm | - | bin_10_unicycler__1_314 or bin_10_unicycler__1_383 | -
Tetrapeptide (LalaDgluMdapDala) transport via ABC system (periplasm) | ATP [cytosol] + H2O [cytosol] + L-alanine-D-glutamate-meso-2,6-diaminoheptanedioate-D-alanine [periplasm] => L-alanine-D-glutamate-meso-2,6-diaminoheptanedioate-D-alanine [cytosol] + ADP [cytosol] + H+ [cytosol] + Phosphate [cytosol] | several | - | (bin_10_unicycler__1_288 and bin_10_unicycler__1_289 and bin_10_unicycler__2_307) or (bin_10_unicycler__1_288 and bin_10_unicycler__1_289 and bin_10_unicycler__2_307 and bin_10_unicycler__3_200) or (bin_10_unicycler__1_289 and bin_10_unicycler__2_307 and bin_10_unicycler__2_311 and bin_10_unicycler__3_198) | -
Tetrapeptide L,D-carboxypeptidase | L-alanine-D-glutamate-meso-2,6-diaminoheptanedioate-D-alanine + H2O => L-alanine-D-glutamate-meso-2,6-diaminoheptanedioate + D-Alanine | cytosol | - | - | -
UDP-N-acetylmuramate:L-alanyl-gamma-D-glutamyl-meso-diaminopimelate ligase | L-alanine-D-glutamate-meso-2,6-diaminoheptanedioate + ATP + UDP-N-acetylmuramate => ADP + H+ + Phosphate + UDP-N-acetylmuramoyl-L-alanyl-D-gamma-glutamyl-meso-2,6-diaminopimelate | cytosol | - | - | -
GlcNAc-anhMurNAc transport in via proton symport (periplasm) | N-Acetyl-D-glucosamine(anhydrous)N-Acetylmuramic acid [periplasm] + H+ [periplasm] => N-Acetyl-D-glucosamine(anhydrous)N-Acetylmuramic acid [cytosol] + H+ [cytosol] | several | - | - | -
N-Acetyl-D-glucosamine(anhydrous)N-Acetylmuramyl beta -1,4-N-acetylglucosaminidase | N-Acetyl-D-glucosamine(anhydrous)N-Acetylmuramic acid + H2O => N-Acetyl-D-glucosamine + 1,6-anhydrous-N-Acetylmuramate | cytosol | - | bin_10_unicycler__2_356 | -
N-acetylglucosamine kinase | N-Acetyl-D-glucosamine + ATP => N-Acetyl-D-glucosamine 6-phosphate + ADP + H+ | cytosol | 2.7.1.59 | - | -
1,6-anhydrous-N-Acetylmuramate kinase | 1,6-anhydrous-N-Acetylmuramate + ATP + H2O => N-acetylmuramate 6-phosphate + ADP + H+ | cytosol | - | - | -
GlcNAc-anhMurNAc tetrapeptide transport in via proton symport (periplasm) | N-Acetyl-D-glucosamine(anhydrous)N-Acetylmuramyl-tetrapeptide [periplasm] + H+ [periplasm] => N-Acetyl-D-glucosamine(anhydrous)N-Acetylmuramyl-tetrapeptide [cytosol] + H+ [cytosol] | several | - | - | -
N-Acetyl-D-glucosamine(anhydrous)N-Acetylmuramyl-tetrapeptide amidase | N-Acetyl-D-glucosamine(anhydrous)N-Acetylmuramyl-tetrapeptide + H2O => L-alanine-D-glutamate-meso-2,6-diaminoheptanedioate-D-alanine + N-Acetyl-D-glucosamine(anhydrous)N-Acetylmuramic acid | cytosol | - | bin_10_unicycler__1_314 or bin_10_unicycler__1_383 | -
N-Acetyl-D-glucosamine(anhydrous)N-Acetylmuramyl-tetrapeptide beta -1,4-N-acetylglucosaminidase | N-Acetyl-D-glucosamine(anhydrous)N-Acetylmuramyl-tetrapeptide + H2O => N-Acetyl-D-glucosamine + 1,6-anhydrous-N-Acetylmuramyl-tetrapeptide | cytosol | - | bin_10_unicycler__2_356 | -
Anhydrous-N-Acetylmuramyl-tetrapeptide amidase | 1,6-anhydrous-N-Acetylmuramyl-tetrapeptide + H2O => L-alanine-D-glutamate-meso-2,6-diaminoheptanedioate-D-alanine + 1,6-anhydrous-N-Acetylmuramate | cytosol | - | bin_10_unicycler__1_314 or bin_10_unicycler__1_383 | -
Murein D,D-endopeptidase (murein4px4p) (periplasm) | H2O + Two disacharide linked murein units, tetrapeptide corsslinked tetrapeptide (A2pm->D-ala) (middle of chain) => Two linked disacharide tetrapeptide murein units (uncrosslinked, middle of chain) | periplasm | - | - | -
Murein lytic transglycosylase (murein4p4p) (periplasm) | Two linked disacharide tetrapeptide murein units (uncrosslinked, middle of chain) => 2 N-Acetyl-D-glucosamine(anhydrous)N-Acetylmuramyl-tetrapeptide | periplasm | - | bin_10_unicycler__2_293 or bin_10_unicycler__4_219 or bin_10_unicycler__8_6 | -
Murein L,D-endopeptidase (murein3px3p) (periplasm) | H2O + Two disacharide linked murein units, tripeptide crosslinked tripeptide (A2pm->A2pm) (middle of chain) => Two linked disacharide tripeptide murein units (uncrosslinked, middle of chain) | periplasm | - | bin_10_unicycler__12_24 or bin_10_unicycler__1_141 or bin_10_unicycler__9_70 | -
Murein lytic transglycosylase (murein3p3p) (periplasm) | Two linked disacharide tripeptide murein units (uncrosslinked, middle of chain) => 2 N-Acetyl-D-glucosamine(anhydrous)N-Acetylmuramyl-tripeptide | periplasm | - | bin_10_unicycler__2_293 or bin_10_unicycler__4_219 or bin_10_unicycler__8_6 | -
N-Acetyl-D-glucosamine(anhydrous)N-Acetylmuramyl-tripeptide amidase (periplasm) | N-Acetyl-D-glucosamine(anhydrous)N-Acetylmuramyl-tripeptide + H2O => L-alanine-D-glutamate-meso-2,6-diaminoheptanedioate + N-Acetyl-D-glucosamine(anhydrous)N-Acetylmuramic acid | periplasm | - | bin_10_unicycler__1_314 or bin_10_unicycler__1_383 | -
Tripeptide (LalaDgluMdap) transport via ABC system (periplasm) | ATP [cytosol] + H2O [cytosol] + L-alanine-D-glutamate-meso-2,6-diaminoheptanedioate [periplasm] => L-alanine-D-glutamate-meso-2,6-diaminoheptanedioate [cytosol] + ADP [cytosol] + H+ [cytosol] + Phosphate [cytosol] | several | - | (bin_10_unicycler__1_288 and bin_10_unicycler__1_289 and bin_10_unicycler__2_307) or (bin_10_unicycler__1_289 and bin_10_unicycler__2_307 and bin_10_unicycler__3_198) | -
GlcNAc-anhMurNAc tripeptide transport in via proton symport (periplasm) | N-Acetyl-D-glucosamine(anhydrous)N-Acetylmuramyl-tripeptide [periplasm] + H+ [periplasm] => N-Acetyl-D-glucosamine(anhydrous)N-Acetylmuramyl-tripeptide [cytosol] + H+ [cytosol] | several | - | - | -
N-Acetyl-D-glucosamine(anhydrous)N-Acetylmuramyl-tripeptide amidase | N-Acetyl-D-glucosamine(anhydrous)N-Acetylmuramyl-tripeptide + H2O => L-alanine-D-glutamate-meso-2,6-diaminoheptanedioate + N-Acetyl-D-glucosamine(anhydrous)N-Acetylmuramic acid | cytosol | - | bin_10_unicycler__1_314 or bin_10_unicycler__1_383 | -
N-Acetyl-D-glucosamine(anhydrous)N-Acetylmuramyl-tripeptide beta -1,4-N-acetylglucosaminidase | N-Acetyl-D-glucosamine(anhydrous)N-Acetylmuramyl-tripeptide + H2O => N-Acetyl-D-glucosamine + 1,6-anhydrous-N-Acetylmuramyl-tripeptide | cytosol | - | bin_10_unicycler__2_356 | -
Anhydrous-N-Acetylmuramyl-tripeptide amidase | 1,6-anhydrous-N-Acetylmuramyl-tripeptide + H2O => L-alanine-D-glutamate-meso-2,6-diaminoheptanedioate + 1,6-anhydrous-N-Acetylmuramate | cytosol | - | bin_10_unicycler__1_314 or bin_10_unicycler__1_383 | -
Murein L,D-endopeptidase (murein5px3p) (periplasm) | H2O + Two disacharide linked murein units, pentapeptide corsslinked tripeptide (A2pm->A2pm) (middle of chain) => Two linked disacharide pentapeptide and tripeptide murein units (uncrosslinked, middle of chain) | periplasm | - | bin_10_unicycler__12_24 or bin_10_unicycler__1_141 or bin_10_unicycler__9_70 | -
Murein lytic transglycosylase (murein4p3p) (periplasm) | Two linked disacharide tetrapeptide and tripeptide murein units (uncrosslinked, middle of chain) => N-Acetyl-D-glucosamine(anhydrous)N-Acetylmuramyl-tripeptide + N-Acetyl-D-glucosamine(anhydrous)N-Acetylmuramyl-tetrapeptide | periplasm | - | bin_10_unicycler__2_293 or bin_10_unicycler__4_219 or bin_10_unicycler__8_6 | -

Genes: bin_10_unicycler__1_288, bin_10_unicycler__1_289, bin_10_unicycler__2_307, bin_10_unicycler__3_198, bin_10_unicycler__3_200, bin_10_unicycler__2_311, bin_10_unicycler__1_314, bin_10_unicycler__1_383, bin_10_unicycler__2_356, bin_10_unicycler__3_150, bin_10_unicycler__12_24, bin_10_unicycler__1_141, bin_10_unicycler__9_70, bin_10_unicycler__2_293, bin_10_unicycler__4_219, bin_10_unicycler__8_6